One subsystem of reduced_model_S30 (LewisLabUCSD/iCHO3K), a genome-scale metabolic model of an organism or community that the file does not name: 169 reactions and 134 genes.

1. adenylate kinase, EC 2.7.4.3
   atp c10h12n5o13p3 + amp c10h12n5o7p <=> 2 adp c10h12n5o10p2  (cytosol)
   Genes: Cmpk1 or Ak1 or Ak5 or Ak7 or Ak8 or Ak9 or LOC100774576

2. adenylate kinase, mitochondrial, EC 2.7.4.3
   atp c10h12n5o13p3 + amp c10h12n5o7p <=> 2 adp c10h12n5o10p2  (mitochondrion)
   Genes: Ak2 or Ak3 or LOC100774512 or Ak4

3. adentylate kinase (GTP), EC 2.7.4.10, 2.7.4.4
   gtp c10h12n5o14p3 + amp c10h12n5o7p <=> adp c10h12n5o10p2 + gdp c10h12n5o11p2  (mitochondrion)
   Genes: Ak3

4. adenylate cyclase, EC 4.6.1.1
   atp c10h12n5o13p3 => diphosphate + camp c10h11n5o6p  (cytosol)
   Genes: Adcy1 or Adcy2 or Adcy3 or Adcy4 or Adcy5 or Adcy6 or Adcy7 or Adcy9 or Adcy10 or LOC113837458

5. adenosine kinase, nucleus, EC 2.7.1.20, 2.7.1.74
   atp c10h12n5o13p3 + adenosine => H+ + adp c10h12n5o10p2 + amp c10h12n5o7p  (nucleus)
   Genes: Adk

6. ADPribose diphosphatase, EC 3.6.1.13
   h2o + adpribose c15h21n5o14p2 => amp c10h12n5o7p + 2 H+ + alpha-d-ribose 5-phosphate  (cytosol)
   Genes: Nudt5 or Adprm

7. adenylosuccinate synthase, EC 6.3.4.4
   l-aspartate(1-) + gtp c10h12n5o14p3 + imp c10h11n4o8p => 2 H+ + phosphate + gdp c10h12n5o11p2 + n6-(1,2-dicarboxyethyl)-amp  (cytosol)
   Genes: Adss2 or Adss1

8. adenylosuccinate lyase
   n6-(1,2-dicarboxyethyl)-amp => fumarate + amp c10h12n5o7p  (cytosol)
   Genes: Adsl

9. ATP diphosphohydrolase, EC 3.6.1.5
   2 h2o + atp c10h12n5o13p3 => 2 H+ + 2 phosphate + amp c10h12n5o7p  (extracellular space)
   Genes: Entpd3 or Entpd2 or Entpd5 or Entpd1 or Entpd6 or Entpd3

10. ATP diphosphohydrolase, EC 3.1.3, 3.1.3.2, 3.6.1.15
   h2o + adp c10h12n5o10p2 => H+ + phosphate + amp c10h12n5o7p  (extracellular space)
   Genes: Entpd3 or Entpd2 or Entpd5 or Entpd1 or Entpd6 or Entpd8

11. 3',5'-bisphosphate nucleotidase, EC 3.1.3.7, 3.1.3.97
   h2o + adenosine 3',5'-bismonophosphate => amp c10h12n5o7p + phosphate  (cytosol)
   Genes: Bpnt1

12. ATPcytidine 5-phosphotransferase, EC 2.7.1.213, 2.7.1.48
   atp c10h12n5o13p3 + cytidine => H+ + adp c10h12n5o10p2 + cmp c9h12n3o8p  (cytosol)
   Genes: Uck1 or Uck2

13. cytidylate kinase (CMP), EC 2.7.4.14, 2.7.4.25
   atp c10h12n5o13p3 + cmp c9h12n3o8p <=> adp c10h12n5o10p2 + cdp c9h12n3o11p2  (cytosol)
   Genes: Cmpk1 or Ak9 or Ak7 or Ak8

14. cytidylate kinase (CMP,dGTP)
   dgtp c10h12n5o13p3 + cmp c9h12n3o8p <=> cdp c9h12n3o11p2 + dgdp c10h12n5o10p2  (cytosol)
   Genes: Cmpk1

15. cytidylate kinase (CMP)(GTP)
   gtp c10h12n5o14p3 + cmp c9h12n3o8p <=> gdp c10h12n5o11p2 + cdp c9h12n3o11p2  (cytosol)
   Genes: Cmpk1 or Ak9 or Ak5 or Ak7 or Ak8

16. cytidylate kinase (dCMP)
   ctp c9h12n3o14p3 + dcmp c9h12n3o7p <=> cdp c9h12n3o11p2 + dcdp c9h12n3o10p2  (cytosol)
   Genes: Cmpk1

17. cytidylate kinase (CMP,CTP)
   ctp c9h12n3o14p3 + cmp c9h12n3o8p <=> 2 cdp c9h12n3o11p2  (cytosol)
   Genes: Cmpk1

18. cytidylate kinase (CMP,UTP)
   Uridine 5'-triphosphate + cmp c9h12n3o8p <=> udp c9h11n2o12p2 + cdp c9h12n3o11p2  (cytosol)
   Genes: Cmpk1

19. cytidylate kinase (CMP,dATP)
   datp c10h12n5o12p3 + cmp c9h12n3o8p <=> cdp c9h12n3o11p2 + dadp c10h12n5o9p2  (cytosol)
   Genes: Cmpk1

20. cytidylate kinase (CMP,dCTP)
   cmp c9h12n3o8p + dctp c9h12n3o13p3 <=> cdp c9h12n3o11p2 + dcdp c9h12n3o10p2  (cytosol)
   Genes: Cmpk1

21. nucleoside-diphosphate kinase (ATP:CDP), EC 2.7.4.6
   atp c10h12n5o13p3 + cdp c9h12n3o11p2 <=> adp c10h12n5o10p2 + ctp c9h12n3o14p3  (cytosol)
   Genes: LOC100765627 or Nme7 or Nme3 or Ak9

22. Dna-Directed Rna Polymerase
   0.18 atp c10h12n5o13p3 + 0.34 gtp c10h12n5o14p3 + 0.3 ctp c9h12n3o14p3 + 0.18 Uridine 5'-triphosphate => diphosphate + rna  (cytosol)
   Genes: LOC100766101 or Polr3b or Ripor1 or Polr2b or Polr3e or Polr1h or Polr1a or Tut7 or LOC100773010 or Polr2e or Polrmt or Polr2f or Polr2c or LOC100765719 or Polr3g or Papolg or Polr3gl or Polr1b or Polr3f or Tut4 or Polr1e or Polr2d or Polr2k or Polr3a or Tut1 or LOC100765374 or Polr2h or Tent2 or Polr2g or Polr3d or Polr1c or LOC100761930 or Nqo1 or Polr2a or Polr3c or Polr1d or Papolb

23. Exodeoxyribonuclease Iii
   h2o + rna => 0.18 amp c10h12n5o7p + 0.18 ump c9h11n2o9p + 0.3 cmp c9h12n3o8p + 0.34 gmp c10h12n5o8p  (cytosol)
   Genes: Rad1 or Rad9a or Trex2 or Trex1

24. dUTP:cytidine 5-phosphotransferase
   cytidine + dutp c9h11n2o14p3 <=> H+ + cmp c9h12n3o8p + dudp c9h11n2o11p2  (cytosol)
   Genes: Uck1 or Uck2

25. nucleoside-diphosphatase (dUDP), EC 3.6.1.23
   h2o + dudp c9h11n2o11p2 => H+ + phosphate + dump c9h11n2o8p  (cytosol)
   Genes: Dtymk

26. thymidylate synthase, EC 2.1.1.45
   5,10-methylenetetrahydrofolate + dump c9h11n2o8p => 7,8-dihydrofolate + dtmp c10h13n2o8p  (cytosol)
   Genes: Tyms

27. 2-deoxynucleoside 5-phosphate N-hydrolase
   2 h2o + dtmp c10h13n2o8p => d-ribitol 5-phosphate + thymine c5h6n2o2  (cytosol)
   Genes: Dnph1

28. dTMP kinase, EC 2.7.4.12, 2.7.4.13, 2.7.4.9
   atp c10h12n5o13p3 + dtmp c10h13n2o8p <=> adp c10h12n5o10p2 + dtdp c10h13n2o11p2  (cytosol)
   Genes: Dtymk

29. nucleoside-diphosphate kinase (ATP:dTDP), EC 2.7.4.6
   atp c10h12n5o13p3 + dtdp c10h13n2o11p2 <=> adp c10h12n5o10p2 + dttp c10h13n2o14p3  (cytosol)
   Genes: LOC100765627 or Nme7 or Nme3 or Ak9

30. dTTP diphosphatase
   h2o + dttp c10h13n2o14p3 => H+ + diphosphate + dtmp c10h13n2o8p  (cytosol)
   Genes: Dctpp1

31. uridylate kinase (dUMP)
   atp c10h12n5o13p3 + dump c9h11n2o8p <=> adp c10h12n5o10p2 + dudp c9h11n2o11p2  (cytosol)
   Genes: Cmpk1 or Dtymk

32. Nucleoside-diphosphate kinase (ATP:dUDP), EC 2.7.4.6
   atp c10h12n5o13p3 + dudp c9h11n2o11p2 <=> adp c10h12n5o10p2 + dutp c9h11n2o14p3  (cytosol)
   Genes: LOC100765627 or Nme7 or Nme3 or Ak9

33. dUTP:uridine 5-phosphotransferase Pyrimidine metabolism EC:2.7.1.48
   dutp c9h11n2o14p3 + uridine <=> H+ + ump c9h11n2o9p + dudp c9h11n2o11p2  (cytosol)
   Genes: Uck2 or Uck1 or Uckl1

34. UMP kinase, EC 2.7.4.14, 2.7.4.22, 2.7.4.4
   atp c10h12n5o13p3 + ump c9h11n2o9p <=> adp c10h12n5o10p2 + udp c9h11n2o12p2  (cytosol)
   Genes: Cmpk1

35. cytidylate kinase (dCMP,UTP)
   Uridine 5'-triphosphate + dcmp c9h12n3o7p <=> udp c9h11n2o12p2 + dcdp c9h12n3o10p2  (cytosol)
   Genes: Cmpk1

36. cytidylate kinase (dCMP,dGTP)
   dgtp c10h12n5o13p3 + dcmp c9h12n3o7p <=> dgdp c10h12n5o10p2 + dcdp c9h12n3o10p2  (cytosol)
   Genes: Cmpk1

37. cytidylate kinase (dCMP,dCTP)
   dctp c9h12n3o13p3 + dcmp c9h12n3o7p <=> 2 dcdp c9h12n3o10p2  (cytosol)
   Genes: Cmpk1

38. cytidylate kinase (dCMP,dATP)
   datp c10h12n5o12p3 + dcmp c9h12n3o7p <=> dadp c10h12n5o9p2 + dcdp c9h12n3o10p2  (cytosol)
   Genes: Cmpk1

39. adenylate kinase (d form)
   datp c10h12n5o12p3 + damp c10h12n5o6p <=> 2 dadp c10h12n5o9p2  (cytosol)
   Genes: Cmpk1 or Ak5

40. deoxyadenylate kinase
   atp c10h12n5o13p3 + damp c10h12n5o6p <=> adp c10h12n5o10p2 + dadp c10h12n5o9p2  (cytosol)
   Genes: Cmpk1 or Ak1 or Ak5 or Ak7 or Ak8 or Ak9

41. deoxyadenylate kinase (GTP)
   gtp c10h12n5o14p3 + damp c10h12n5o6p <=> gdp c10h12n5o11p2 + dadp c10h12n5o9p2  (cytosol)
   Genes: Cmpk1

42. Nucleoside-diphosphate kinase (ATP:dADP), EC 2.7.4.6
   atp c10h12n5o13p3 + dadp c10h12n5o9p2 <=> adp c10h12n5o10p2 + datp c10h12n5o12p3  (cytosol)
   Genes: LOC100765627 or Nme7 or Nme3 or Ak9

43. dATP diphosphatase
   h2o + datp c10h12n5o12p3 => H+ + diphosphate + damp c10h12n5o6p  (cytosol)
   Genes: Dctpp1

44. 2-deoxynucleoside 5-phosphate N-hydrolase
   2 h2o + damp c10h12n5o6p => adenine + d-ribitol 5-phosphate  (cytosol)
   Genes: Dnph1

45. purine-nucleoside phosphorylase (Adenosine), EC 2.4.2.1
   phosphate + adenosine <=> adenine + alpha-d-ribose 1-phosphate  (cytosol)
   Genes: Pnp

46. purine-nucleoside phosphorylase (Xanthosine), EC 2.4.2.-, 2.4.2.1
   phosphate + xanthosine <=> alpha-d-ribose 1-phosphate + xanthine  (cytosol)
   Genes: Pnp

47. 5'-nucleotidase (dAMP), EC 3.1.3.5, 3.1.3.89
   h2o + damp c10h12n5o6p => phosphate + deoxyadenosine  (cytosol)
   Genes: Nt5c2 or Nt5c or Nt5c1b or Nt5c1a or Nt5c3a or Nt5e

48. Deoxyadenosine deaminase, EC 3.5.4.4
   H+ + h2o + deoxyadenosine => ammonium + deoxyinosine  (cytosol)
   Genes: Ada

49. deoxyadenosine kinase, EC 2.7.1.145, 2.7.1.74, 2.7.1.76
   atp c10h12n5o13p3 + deoxyadenosine => H+ + adp c10h12n5o10p2 + damp c10h12n5o6p  (cytosol)
   Genes: Adk

50. UMP kinase (dATP)
   datp c10h12n5o12p3 + ump c9h11n2o9p <=> udp c9h11n2o12p2 + dadp c10h12n5o9p2  (cytosol)
   Genes: Cmpk1

51. nucleoside-diphosphate kinase (ATP:UDP), EC 2.7.4.6
   atp c10h12n5o13p3 + udp c9h11n2o12p2 <=> adp c10h12n5o10p2 + Uridine 5'-triphosphate  (cytosol)
   Genes: LOC100765627 or Nme7 or Nme3 or Ak9

52. CTP synthase (NH4), EC 6.3.4.2
   atp c10h12n5o13p3 + ammonium + Uridine 5'-triphosphate => 2 H+ + phosphate + adp c10h12n5o10p2 + ctp c9h12n3o14p3  (cytosol)
   Genes: Ctps1 or Ctps2

53. UMP kinase (CTP)
   ctp c9h12n3o14p3 + ump c9h11n2o9p <=> udp c9h11n2o12p2 + cdp c9h12n3o11p2  (cytosol)
   Genes: Cmpk1

54. ribonucleoside-diphosphate reductase (CDP), EC 1.17.4.1
   reduced thioredoxin + cdp c9h12n3o11p2 => h2o + oxidized thioredoxin + dcdp c9h12n3o10p2  (cytosol)
   Genes: Rrm1 and (Rrm2b or Rrm2)

55. cytidylate kinase (dCMP), EC 2.7.4.13, 2.7.4.14, 2.7.4.25
   atp c10h12n5o13p3 + dcmp c9h12n3o7p <=> adp c10h12n5o10p2 + dcdp c9h12n3o10p2  (cytosol)
   Genes: Cmpk1 or Ak9 or Ak7 or Ak8

56. cytidylate kinase (dCMP)(GTP)
   gtp c10h12n5o14p3 + dcmp c9h12n3o7p <=> gdp c10h12n5o11p2 + dcdp c9h12n3o10p2  (cytosol)
   Genes: Cmpk1 or Ak5 or Ak7 or Ak8

57. nucleoside-diphosphatase (dCDP), EC 3.6.1.12, 3.6.1.6
   h2o + dcdp c9h12n3o10p2 => H+ + phosphate + dcmp c9h12n3o7p  (cytosol)
   Genes: Dctpp1

58. 2-deoxynucleoside 5-phosphate N-hydrolase
   2 h2o + dcmp c9h12n3o7p => d-ribitol 5-phosphate + cytosine  (cytosol)
   Genes: Dnph1

59. nucleoside-diphosphate kinase (ATP:dCDP), EC 2.7.4.6
   atp c10h12n5o13p3 + dcdp c9h12n3o10p2 <=> adp c10h12n5o10p2 + dctp c9h12n3o13p3  (cytosol)
   Genes: LOC100765627 or Nme7 or Nme3 or Ak9

60. dCTP diphosphatase
   h2o + dctp c9h12n3o13p3 => H+ + diphosphate + dcmp c9h12n3o7p  (cytosol)
   Genes: Dctpp1

61. UMP kinase (dCTP)
   ump c9h11n2o9p + dctp c9h12n3o13p3 <=> udp c9h11n2o12p2 + dcdp c9h12n3o10p2  (cytosol)
   Genes: Cmpk1

62. ribonucleoside-diphosphate reductase (UDP), EC 1.17.4.1
   reduced thioredoxin + udp c9h11n2o12p2 => h2o + oxidized thioredoxin + dudp c9h11n2o11p2  (cytosol)
   Genes: Rrm1 and (Rrm2b or Rrm2)

63. thioredoxin reductase (NADPH), EC 1.6.4.5, 1.8.1.9
   H+ + NADPH + oxidized thioredoxin => NADP+ + reduced thioredoxin  (cytosol)
   Genes: Txnrd1 or Txnrd3

64. ribonucleoside-diphosphate reductase (ADP), EC 1.17.4.1
   adp c10h12n5o10p2 + reduced thioredoxin => h2o + oxidized thioredoxin + dadp c10h12n5o9p2  (cytosol)
   Genes: Rrm1 and (Rrm2b or Rrm2)

65. UMP kinase (UTP)
   Uridine 5'-triphosphate + ump c9h11n2o9p <=> 2 udp c9h11n2o12p2  (cytosol)
   Genes: Cmpk1

66. UMP kinase (GTP)
   gtp c10h12n5o14p3 + ump c9h11n2o9p <=> gdp c10h12n5o11p2 + udp c9h11n2o12p2  (cytosol)
   Genes: Cmpk1

67. UMP kinase (dGTP)
   dgtp c10h12n5o13p3 + ump c9h11n2o9p <=> udp c9h11n2o12p2 + dgdp c10h12n5o10p2  (cytosol)
   Genes: Cmpk1

68. deoxyguanylate kinase (dGMP:ATP), EC 2.7.4.12, 2.7.4.13, 2.7.4.8
   atp c10h12n5o13p3 + dgmp c10h12n5o7p <=> adp c10h12n5o10p2 + dgdp c10h12n5o10p2  (cytosol)
   Genes: Guk1

69. Nucleoside-diphosphate kinase (ATP:dGDP), EC 2.7.4.6
   atp c10h12n5o13p3 + dgdp c10h12n5o10p2 <=> adp c10h12n5o10p2 + dgtp c10h12n5o13p3  (cytosol)
   Genes: LOC100765627 or Nme7 or Nme3 or Ak9

70. guanylate kinase (GMP:ATP), EC 2.7.4.8
   atp c10h12n5o13p3 + gmp c10h12n5o8p <=> adp c10h12n5o10p2 + gdp c10h12n5o11p2  (cytosol)
   Genes: Guk1

71. 5'-nucleotidase (GMP), EC 3.1.3.5
   h2o + gmp c10h12n5o8p => phosphate + guanosine  (cytosol)
   Genes: Nt5c2 or Nt5c or Nt5c1b or Nt5c1a or Nt5c3a or Nt5e

72. cytidine kinase (GTP), EC 2.7.1.213, 2.7.1.48
   gtp c10h12n5o14p3 + cytidine => H+ + gdp c10h12n5o11p2 + cmp c9h12n3o8p  (cytosol)
   Genes: Uck1 or Uck2

73. cytidine kinase (ATP), mitochondrial, EC 2.7.1.213, 2.7.1.48
   atp c10h12n5o13p3 + cytidine => H+ + adp c10h12n5o10p2 + cmp c9h12n3o8p  (mitochondrion)

74. cytidylate kinase (CMP),mitochondrial, EC 2.7.4.14, 2.7.4.25
   atp c10h12n5o13p3 + cmp c9h12n3o8p <=> adp c10h12n5o10p2 + cdp c9h12n3o11p2  (mitochondrion)
   Genes: Cmpk2

75. nucleoside-diphosphate kinase (ATP:CDP), mitochondrial, EC 2.7.4.6
   atp c10h12n5o13p3 + cdp c9h12n3o11p2 <=> adp c10h12n5o10p2 + ctp c9h12n3o14p3  (mitochondrion)
   Genes: Nme6 or Nme4 or Nme3

76. cytidylate kinase (CMP),nuclear, EC 2.7.4.14, 2.7.4.25
   atp c10h12n5o13p3 + cmp c9h12n3o8p <=> adp c10h12n5o10p2 + cdp c9h12n3o11p2  (nucleus)
   Genes: Cmpk1 or Ak9 or Ak7 or Ak8

77. cytidylate kinase (CMP,dGTP),nuclear
   dgtp c10h12n5o13p3 + cmp c9h12n3o8p <=> cdp c9h12n3o11p2 + dgdp c10h12n5o10p2  (nucleus)
   Genes: Cmpk1

78. cytidylate kinase (CMP),nuclear
   gtp c10h12n5o14p3 + cmp c9h12n3o8p <=> cdp c9h12n3o11p2 + gdp c10h12n5o11p2  (nucleus)
   Genes: Cmpk1 or Ak9 or Ak5 or Ak8

79. cytidylate kinase (dCMP,CTP),nuclear
   ctp c9h12n3o14p3 + dcmp c9h12n3o7p <=> cdp c9h12n3o11p2 + dcdp c9h12n3o10p2  (nucleus)
   Genes: Cmpk1

80. cytidylate kinase (CMP,CTP),nuclear
   ctp c9h12n3o14p3 + cmp c9h12n3o8p <=> 2 cdp c9h12n3o11p2  (nucleus)
   Genes: Cmpk1

81. cytidylate kinase (CMP,UTP),nuclear
   Uridine 5'-triphosphate + cmp c9h12n3o8p <=> cdp c9h12n3o11p2 + udp c9h11n2o12p2  (nucleus)
   Genes: Cmpk1

82. cytidylate kinase (CMP,dATP),nuclear
   datp c10h12n5o12p3 + cmp c9h12n3o8p <=> cdp c9h12n3o11p2 + dadp c10h12n5o9p2  (nucleus)
   Genes: Cmpk1

83. cytidylate kinase (CMP,dCTP),nuclear
   dctp c9h12n3o13p3 + cmp c9h12n3o8p <=> cdp c9h12n3o11p2 + dcdp c9h12n3o10p2  (nucleus)
   Genes: Cmpk1

84. nucleoside-diphosphate kinase (ATP:CDP),nuclear, EC 2.7.4.6
   atp c10h12n5o13p3 + cdp c9h12n3o11p2 <=> adp c10h12n5o10p2 + ctp c9h12n3o14p3  (nucleus)
   Genes: LOC100765914 or Ak9

85. UMP kinase (CTP),nuclear
   ctp c9h12n3o14p3 + ump c9h11n2o9p <=> cdp c9h12n3o11p2 + udp c9h11n2o12p2  (nucleus)
   Genes: Cmpk1

86. cytidylate kinase (dCMP,CTP),nuclear
   Uridine 5'-triphosphate + dcmp c9h12n3o7p <=> dcdp c9h12n3o10p2 + udp c9h11n2o12p2  (nucleus)
   Genes: Cmpk1

87. cytidylate kinase (dCMP,dGTP),nuclear
   dgtp c10h12n5o13p3 + dcmp c9h12n3o7p <=> dgdp c10h12n5o10p2 + dcdp c9h12n3o10p2  (nucleus)
   Genes: Cmpk1

88. cytidylate kinase (dCMP,dCTP),nuclear
   dctp c9h12n3o13p3 + dcmp c9h12n3o7p <=> 2 dcdp c9h12n3o10p2  (nucleus)
   Genes: Cmpk1

89. cytidylate kinase (dCMP,dATP),nuclear
   datp c10h12n5o12p3 + dcmp c9h12n3o7p <=> dcdp c9h12n3o10p2 + dadp c10h12n5o9p2  (nucleus)
   Genes: Cmpk1

90. nucleoside-diphosphate kinase (ATP:dADP), nuclear, EC 2.7.4.6
   atp c10h12n5o13p3 + dadp c10h12n5o9p2 <=> datp c10h12n5o12p3 + adp c10h12n5o10p2  (nucleus)
   Genes: LOC100765914 or Ak9

91. UMP kinase (dATP),nuclear
   datp c10h12n5o12p3 + ump c9h11n2o9p <=> dadp c10h12n5o9p2 + udp c9h11n2o12p2  (nucleus)
   Genes: Cmpk1

92. nucleoside-diphosphate kinase (ATP:UDP), nuclear, EC 2.7.4.6
   atp c10h12n5o13p3 + udp c9h11n2o12p2 <=> adp c10h12n5o10p2 + Uridine 5'-triphosphate  (nucleus)
   Genes: LOC100765914 or Ak9

93. UMP kinase (UTP),nuclear
   ump c9h11n2o9p + Uridine 5'-triphosphate <=> 2 udp c9h11n2o12p2  (nucleus)
   Genes: Cmpk1

94. UMP kinase (GTP),nuclear
   gtp c10h12n5o14p3 + ump c9h11n2o9p <=> udp c9h11n2o12p2 + gdp c10h12n5o11p2  (nucleus)
   Genes: Cmpk1

95. UMP kinase (dCTP),nuclear
   dctp c9h12n3o13p3 + ump c9h11n2o9p <=> dcdp c9h12n3o10p2 + udp c9h11n2o12p2  (nucleus)
   Genes: Cmpk1

96. cytidylate kinase (dCMP),nuclear, EC 2.7.4.13, 2.7.4.14, 2.7.4.25
   atp c10h12n5o13p3 + dcmp c9h12n3o7p <=> adp c10h12n5o10p2 + dcdp c9h12n3o10p2  (nucleus)
   Genes: Cmpk1 or Ak9 or Ak7 or Ak8

97. cytidylate kinase (dCMP,GTP),nuclear
   gtp c10h12n5o14p3 + dcmp c9h12n3o7p <=> dcdp c9h12n3o10p2 + gdp c10h12n5o11p2  (nucleus)
   Genes: Cmpk1 or Ak5 or Ak8

98. nucleoside-diphosphate kinase (ATP:dCDP), nuclear, EC 2.7.4.6
   atp c10h12n5o13p3 + dcdp c9h12n3o10p2 <=> dctp c9h12n3o13p3 + adp c10h12n5o10p2  (nucleus)
   Genes: LOC100765914 or Ak9

99. dCTP diphosphatase, nuclear, EC 3.6.1.12, 3.6.1.65, 3.6.1.9
   dctp c9h12n3o13p3 + h2o => H+ + diphosphate + dcmp c9h12n3o7p  (nucleus)
   Genes: Dctpp1

100. UMP kinase (dGTP),nuclear
   dgtp c10h12n5o13p3 + ump c9h11n2o9p <=> dgdp c10h12n5o10p2 + udp c9h11n2o12p2  (nucleus)
   Genes: Cmpk1

101. nucleoside-diphosphate kinase (ATP:dGDP), nuclear, EC 2.7.4.6
   atp c10h12n5o13p3 + dgdp c10h12n5o10p2 <=> dgtp c10h12n5o13p3 + adp c10h12n5o10p2  (nucleus)
   Genes: LOC100765914 or Ak9

102. UMP kinase, nuclear, EC 2.7.4.14, 2.7.4.22, 2.7.4.4
   atp c10h12n5o13p3 + ump c9h11n2o9p <=> adp c10h12n5o10p2 + udp c9h11n2o12p2  (nucleus)
   Genes: Cmpk1

103. Deoxyadenosine deaminase, extracellular, EC 3.5.4.4
   H+ + h2o + deoxyadenosine => ammonium + deoxyinosine  (extracellular space)
   Genes: Ada

104. deoxycytidine kinase, mitochondrial
   atp c10h12n5o13p3 + deoxycytidine => H+ + adp c10h12n5o10p2 + dcmp c9h12n3o7p  (mitochondrion)
   Genes: Tk2

105. cytidylate kinase (dCMP),mitochondrial, EC 2.7.4.13, 2.7.4.14, 2.7.4.25
   atp c10h12n5o13p3 + dcmp c9h12n3o7p <=> adp c10h12n5o10p2 + dcdp c9h12n3o10p2  (mitochondrion)
   Genes: Cmpk2

106. nucleoside-diphosphate kinase (ATP:dCDP), mitochondrial, EC 2.7.4.6
   atp c10h12n5o13p3 + dcdp c9h12n3o10p2 <=> adp c10h12n5o10p2 + dctp c9h12n3o13p3  (mitochondrion)
   Genes: Nme6 or Nme4 or Nme3

107. dCTP diphosphatase, mitochondrial, EC 3.6.1.12, 3.6.1.65, 3.6.1.9
   h2o + dctp c9h12n3o13p3 => H+ + diphosphate + dcmp c9h12n3o7p  (mitochondrion)
   Genes: Dctpp1

108. deoxyguanosine kinase, EC 2.7.1.113, 2.7.1.145, 2.7.1.74
   atp c10h12n5o13p3 + deoxyguanosine => H+ + adp c10h12n5o10p2 + dgmp c10h12n5o7p  (mitochondrion)
   Genes: Dguok

109. deoxyguanylate kinase (dGMP:dATP) (mitochondrial)
   datp c10h12n5o12p3 + dgmp c10h12n5o7p <=> dadp c10h12n5o9p2 + dgdp c10h12n5o10p2  (mitochondrion)

110. nucleoside-diphosphate kinase (ATP:dADP), mitochondrial, EC 2.7.4.6
   atp c10h12n5o13p3 + dadp c10h12n5o9p2 <=> adp c10h12n5o10p2 + datp c10h12n5o12p3  (mitochondrion)
   Genes: Nme6 or Nme4 or Nme3

111. nucleoside-diphosphate kinase (ATP:dGDP), mitochondrial, EC 2.7.4.6
   atp c10h12n5o13p3 + dgdp c10h12n5o10p2 <=> adp c10h12n5o10p2 + dgtp c10h12n5o13p3  (mitochondrion)
   Genes: Nme6 or Nme4 or Nme3

112. deoxyuridine kinase (ATP:Deoxyuridine), EC 2.7.1.145, 2.7.1.21
   atp c10h12n5o13p3 + deoxyuridine => H+ + adp c10h12n5o10p2 + dump c9h11n2o8p  (cytosol)
   Genes: Tk1 or Tk2

113. guanosine kinase (mitochondrial), EC 2.7.1.73
   atp c10h12n5o13p3 + guanosine => H+ + adp c10h12n5o10p2 + gmp(3-)  (mitochondrion)

114. guanylate kinase (GMP:ATP), mitochondrial, EC 2.7.4.8
   atp c10h12n5o13p3 + gmp(3-) <=> adp c10h12n5o10p2 + gdp c10h12n5o11p2  (mitochondrion)
   Genes: Guk1

115. guanylate cyclase, EC 4.6.1.1, 4.6.1.2
   gtp c10h12n5o14p3 => diphosphate + 3',5'-cyclic gmp  (cytosol)
   Genes: LOC100750501 or Npr1 or Gucy2d or LOC100755503 or Gucy2c or Npr2 or Npr3 or ((Gucy1a2 or Gucy1a1) and (Gucy1b1 or LOC100752832))

116. Nucleoside-Triphosphate Diphosphatase
   h2o + atp c10h12n5o13p3 => H+ + amp c10h12n5o7p + diphosphate  (mitochondrion)
   Genes: Itpa

117. Exodeoxyribonuclease Iii
   h2o + DNA => 0.2 dgmp c10h12n5o7p + 0.3 dtmp c10h13n2o8p + 0.3 damp c10h12n5o6p + 0.2 dcmp c9h12n3o7p  (cytosol)
   Genes: Rad1 or Rad9a or Trex2 or Trex1

118. 2-deoxynucleoside 5-phosphate N-hydrolase
   2 h2o + dgmp c10h12n5o7p => d-ribitol 5-phosphate + guanine  (cytosol)
   Genes: Dnph1

119. 5'-nucleotidase (dGMP), EC 3.1.3.5, 3.1.3.89
   h2o + dgmp c10h12n5o7p => phosphate + deoxyguanosine  (cytosol)
   Genes: Nt5c2 or Nt5c or Nt5c1b or Nt5c1a or Nt5c3a or Nt5e

120. deoxyguanosine kinase
   atp c10h12n5o13p3 + deoxyguanosine => H+ + adp c10h12n5o10p2 + dgmp c10h12n5o7p  (cytosol)
   Genes: Dguok

121. IMP dehydrogenase, EC 1.1.1.205
   h2o + NAD+ + imp c10h11n4o8p => H+ + NADH + xanthosine 5'-phosphate  (cytosol)
   Genes: Impdh1 or Impdh2

122. GMP synthase, EC 6.3.5.2
   atp c10h12n5o13p3 + h2o + l-glutamine + xanthosine 5'-phosphate => amp c10h12n5o7p + 2 H+ + diphosphate + l-glutamate(1-) + gmp c10h12n5o8p  (cytosol)
   Genes: Gmps

123. 5'-nucleotidase (XMP), EC 3.1.3.5
   h2o + xanthosine 5'-phosphate => phosphate + xanthosine  (cytosol)
   Genes: Nt5c2 or Nt5c or Nt5c1b or Nt5c1a or Nt5c3a or Nt5e

124. Inosine diphosphate phosphatase - EC 3.6.1.64
   h2o + didp; 2'-deoxyinosine-5'-diphosphate(3-) <=> H+ + phosphate + dimp c10h12n4o7p  (cytosol)
   Genes: Nudt16 or LOC100769259

125. insosine kinase, mitochondrial, EC 2.7.1.73
   atp c10h12n5o13p3 + inosine => H+ + adp c10h12n5o10p2 + IMP  (mitochondrion)

126. nucleoside-diphosphatase (IDP), extracellular, EC 3.6.1.5, 3.6.1.6, 3.6.1.64
   h2o + idp c10h11n4o11p2 => H+ + phosphate + imp c10h11n4o8p  (extracellular space)
   Genes: Cant1 or Entpd1 or Entpd8 or Entpd3

127. nucleoside-diphosphatase (GDP), extracellular, EC 3.6.1.42, 3.6.1.5, 3.6.1.6
   h2o + gdp c10h12n5o11p2 => H+ + phosphate + gmp c10h12n5o8p  (extracellular space)
   Genes: Cant1 or Entpd1 or Entpd8 or Entpd3

128. 5'-nucleotidase (GMP), extracellular, EC 3.1.3.5
   h2o + gmp c10h12n5o8p => phosphate + guanosine  (extracellular space)
   Genes: Nt5e or Nt5c

129. nucleoside-diphosphatase (GDP), Golgi apparatus, EC 3.6.1.42, 3.6.1.5, 3.6.1.6
   gdp c10h12n5o11p2 + h2o => H+ + gmp c10h12n5o8p + phosphate  (Golgi apparatus)
   Genes: Entpd4

130. nucleoside-diphosphatase (UDP), endoplasmic reticulum, EC 3.1.3.2, 3.6.1.5, 3.6.1.6
   h2o + udp c9h11n2o12p2 => H+ + phosphate + ump c9h11n2o9p  (endoplasmic reticulum)
   Genes: Entpd4 or Cant1 or Entpd5

131. nucleoside-diphosphatase (UDP), Golgi apparatus, EC 3.1.3.2, 3.6.1.5, 3.6.1.6
   udp c9h11n2o12p2 + h2o => H+ + phosphate + ump c9h11n2o9p  (Golgi apparatus)
   Genes: Entpd4

132. nucleoside-diphosphatase (UTP), extracellular, EC 3.1.3.2, 3.6.1.15, 3.6.1.39
   h2o + Uridine 5'-triphosphate => H+ + phosphate + udp c9h11n2o12p2  (extracellular space)
   Genes: Cant1 or Entpd1 or Entpd8 or Entpd3

133. nucleoside-diphosphatase (UDP), extracellular, EC 3.1.3.2, 3.6.1.5, 3.6.1.6
   h2o + udp c9h11n2o12p2 => H+ + phosphate + ump c9h11n2o9p  (extracellular space)
   Genes: Cant1 or Entpd1 or Entpd8 or Entpd3

134. nucleoside-diphosphate kinase (ATP:GDP), EC 2.7.4.6
   atp c10h12n5o13p3 + gdp c10h12n5o11p2 <=> adp c10h12n5o10p2 + gtp c10h12n5o14p3  (cytosol)
   Genes: LOC100765627 or Nme7 or Nme3 or Ak9

135. nucleoside-diphosphate kinase (ATP:dIDP), EC 2.7.4.6
   atp c10h12n5o13p3 + didp; 2'-deoxyinosine-5'-diphosphate(3-) <=> adp c10h12n5o10p2 + ditp(4-)  (cytosol)
   Genes: LOC100765627 or Nme7 or Nme3 or Ak9

136. Nucleoside triphosphate pyrophosphorylase (ditp), EC 3.6.1.-, 3.6.1.66
   h2o + ditp(4-) => H+ + diphosphate + dimp c10h12n4o7p  (cytosol)
   Genes: Itpa

137. nucleoside-diphosphate kinase (ATP:dIDP), mitochondrial, EC 2.7.4.6
   atp c10h12n5o13p3 + didp; 2'-deoxyinosine-5'-diphosphate(3-) <=> adp c10h12n5o10p2 + ditp(4-)  (mitochondrion)
   Genes: Nme6 or Nme4 or Nme3

138. nucleoside-diphosphate kinase (ATP:dIDP), nuclear, EC 2.7.4.6
   atp c10h12n5o13p3 + didp; 2'-deoxyinosine-5'-diphosphate(3-) <=> adp c10h12n5o10p2 + ditp(4-)  (nucleus)
   Genes: LOC100765914 or Ak9

139. nucleoside-diphosphate kinase (ATP:GDP), mitochondrial, EC 2.7.4.6
   atp c10h12n5o13p3 + gdp c10h12n5o11p2 <=> adp c10h12n5o10p2 + gtp c10h12n5o14p3  (mitochondrion)
   Genes: Nme6 or Nme4 or Nme3

140. nucleoside-diphosphate kinase (ATP:GDP), nuclear, EC 2.7.4.6
   atp c10h12n5o13p3 + gdp c10h12n5o11p2 <=> adp c10h12n5o10p2 + gtp c10h12n5o14p3  (nucleus)
   Genes: LOC100765914 or Ak9

141. nucleoside-diphosphate kinase (ATP:UDP), mitochondrial, EC 2.7.4.6
   atp c10h12n5o13p3 + UDP <=> adp c10h12n5o10p2 + Uridine 5'-triphosphate  (mitochondrion)
   Genes: Nme6 or Nme4 or Nme3

142. nucleoside-diphosphate kinase (ATP:dTDP), mitochondrial, EC 2.7.4.6
   atp c10h12n5o13p3 + dtdp c10h13n2o11p2 <=> adp c10h12n5o10p2 + dttp c10h13n2o14p3  (mitochondrion)
   Genes: Nme6 or Nme4 or Nme3

143. dTTP diphosphatase, mitochondrial, EC 3.6.1.19, 3.6.1.9
   h2o + dttp c10h13n2o14p3 => H+ + diphosphate + dtmp c10h13n2o8p  (mitochondrion)
   Genes: Dctpp1

144. nucleoside-diphosphate kinase (ATP:dTDP), nuclear, EC 2.7.4.6
   atp c10h12n5o13p3 + dtdp c10h13n2o11p2 <=> dttp c10h13n2o14p3 + adp c10h12n5o10p2  (nucleus)
   Genes: LOC100765914 or Ak9

145. dTTP diphosphatase, nuclear, EC 3.6.1.19, 3.6.1.9
   dttp c10h13n2o14p3 + h2o => H+ + diphosphate + DTMP  (nucleus)
   Genes: Dctpp1

146. nucleoside-diphosphate kinase (ATP:dUDP), nuclear, EC 2.7.4.6
   atp c10h12n5o13p3 + dudp c9h11n2o11p2 <=> adp c10h12n5o10p2 + dutp c9h11n2o14p3  (nucleus)
   Genes: LOC100765914 or Ak9

147. dUTP diphosphatase, nuclear, EC 3.6.1.-, 3.6.1.23, 3.6.1.9
   h2o + dutp c9h11n2o14p3 => H+ + diphosphate + dump c9h11n2o8p  (nucleus)
   Genes: Dut

148. nucleoside-diphosphate kinase (ATP:IDP), mitochondrial, EC 2.7.4.6
   atp c10h12n5o13p3 + idp(3-) <=> adp c10h12n5o10p2 + itp(3-)  (mitochondrion)
   Genes: Nme6 or Nme4 or Nme3

149. nucleoside-diphosphate kinase (ATP:IDP), nuclear, EC 2.7.4.6
   atp c10h12n5o13p3 + idp c10h11n4o11p2 <=> adp c10h12n5o10p2 + itp c10h11n4o14p3  (nucleus)
   Genes: LOC100765914 or Ak9

150. 5'-nucleotidase (UMP), mitochondrial, EC 3.1.3.5
   h2o + ump(2-) => phosphate + uridine  (mitochondrion)
   Genes: Nt5m

151. 5'-nucleotidase (CMP), extracellular, EC 3.1.3.5, 3.1.3.91
   h2o + cmp c9h12n3o8p => cytidine + phosphate  (extracellular space)
   Genes: Nt5e or Nt5c

152. 5'-nucleotidase (AMP), EC 3.1.3.5
   amp c10h12n5o7p + h2o => phosphate + adenosine  (cytosol)
   Genes: Nt5c2 or Nt5c1b or Nt5c or Nt5c1a or Nt5c3a

153. adenosine kinase, EC 2.7.1.20, 2.7.1.74
   atp c10h12n5o13p3 + adenosine => amp c10h12n5o7p + H+ + adp c10h12n5o10p2  (cytosol)
   Genes: Adk

154. 5'-nucleotidase (AMP), extracellular, EC 3.1.3.5
   h2o + amp c10h12n5o7p => adenosine + phosphate  (extracellular space)
   Genes: Nt5e or Nt5c

155. nucleoside-triphosphatase (GTP), EC 3.6.1.15, 3.6.1.5, 3.6.5.1
   h2o + gtp c10h12n5o14p3 => H+ + phosphate + gdp c10h12n5o11p2  (extracellular space)
   Genes: Cant1 or Entpd1 or Entpd8 or Entpd3 or Ntpcr

156. hypoxanthine dehydrogenase
   h2o + NAD+ + hypoxanthine => H+ + NADH + xanthine  (cytosol)
   Genes: Xdh

157. sulfate adenylyltransferase, EC 2.7.7.4
   atp c10h12n5o13p3 + H+ + sulfate => diphosphate + adenosine 5'-phosphosulfate  (cytosol)
   Genes: Papss2 or LOC100762413

158. adenylyl-sulfate kinase, EC 2.7.1.25
   atp c10h12n5o13p3 + adenosine 5'-phosphosulfate => H+ + adp c10h12n5o10p2 + 3'-phosphoadenosine 5'-phosphosulfate; (2r,3s,4r,5r)-5-(6-amino-9h-purin-9-yl)-4-hydroxy-2-({[(sulfonatooxy)phosphinato]oxy}methyl)oxolan-3-yl phosphate  (cytosol)
   Genes: Papss2 or LOC100762413

159. 3',5'-bisphosphate nucleotidase (paps), EC 3.1.3.7
   h2o + 3'-phosphoadenosine 5'-phosphosulfate; (2r,3s,4r,5r)-5-(6-amino-9h-purin-9-yl)-4-hydroxy-2-({[(sulfonatooxy)phosphinato]oxy}methyl)oxolan-3-yl phosphate => phosphate + adenosine 5'-phosphosulfate  (cytosol)
   Genes: Bpnt1

160. sulfate adenylyltransferase, nuclear, EC 2.7.7.4
   H+ + atp c10h12n5o13p3 + sulfate => diphosphate + 5'-adenylyl sulfate(2-)  (nucleus)
   Genes: LOC100762413 or Papss2

161. adenylyl-sulfate kinase, nuclear, EC 2.7.1.25
   atp c10h12n5o13p3 + 5'-adenylyl sulfate(2-) => H+ + adp c10h12n5o10p2 + 3'-phosphoadenosine 5'-phosphosulfate; (2r,3s,4r,5r)-5-(6-amino-9h-purin-9-yl)-4-hydroxy-2-({[(sulfonatooxy)phosphinato]oxy}methyl)oxolan-3-yl phosphate  (nucleus)
   Genes: LOC100762413 or Papss2

162. thymidine kinase (ATP:thymidine), EC 2.7.1.145, 2.7.1.21
   atp c10h12n5o13p3 + thymidine c10h14n2o5 => H+ + adp c10h12n5o10p2 + dtmp c10h13n2o8p  (mitochondrion)
   Genes: Tk2

163. UDP-D-glucuronate decarboxylase, Golgi apparatus, EC 4.1.1.35
   H+ + udp-d-glucuronate => udp-d-xylose + co2  (Golgi apparatus)
   Genes: Uxs1

164. UMP Kinase, mitochondrial, EC 2.7.4.14, 2.7.4.22, 2.7.4.4
   atp c10h12n5o13p3 + ump(2-) <=> adp c10h12n5o10p2 + UDP  (mitochondrion)
   Genes: Cmpk2

165. dUTP diphosphatase, EC 3.6.1.-, 3.6.1.23, 3.6.1.9
   h2o + dutp c9h11n2o14p3 => H+ + diphosphate + dump c9h11n2o8p  (mitochondrion)
   Genes: Dut or Itpa

166. uridylate kinase (dUMP), mitochondrial, EC 2.7.4.13, 2.7.4.4, 2.7.4.9
   atp c10h12n5o13p3 + dump c9h11n2o8p <=> adp c10h12n5o10p2 + dudp c9h11n2o11p2  (mitochondrion)
   Genes: Cmpk2 or Dtymk

167. nucleoside-diphosphate kinase (ATP:dUDP), mitochondrial, EC 2.7.4.6
   atp c10h12n5o13p3 + dudp c9h11n2o11p2 <=> adp c10h12n5o10p2 + dutp c9h11n2o14p3  (mitochondrion)
   Genes: Nme6 or Nme4 or Nme3

168. nucleoside-diphosphate kinase (ATP:IDP), EC 2.7.4.6
   atp c10h12n5o13p3 + idp c10h11n4o11p2 <=> adp c10h12n5o10p2 + itp c10h11n4o14p3  (cytosol)
   Genes: LOC100765627 or Nme7 or Nme3 or Ak9

169. uridine kinase (ITP:Uridine), EC 2.7.1.48
   itp c10h11n4o14p3 + uridine => H+ + idp c10h11n4o11p2 + ump c9h11n2o9p  (cytosol)
   Genes: Uck1 or Uck2

Subsystem: NUCLEOTIDE METABOLISM